One subsystem of AGORA2 Streptococcus agalactiae SS1219, a genome-scale metabolic model of Streptococcus agalactiae SS1219, version 2.01: 17 reactions and 8 genes.

1. beta-fructofuranosidase, EC 3.2.1.26
   H2O + Sucrose 6-phosphate → D-Fructose + D-Glucose 6-phosphate  (cytosol)

2. glycogen phosphorylase
   Glycogen + phosphate → D-Glucose 1-phosphate  (cytosol)
   Genes: glgP [WP_000197731.1] or GBS1219_RS09710

3. 3 phospho D glyceroyl phosphate alpha D glucose 1 phosphate 6 phosphotransferase
   3-Phospho-D-glyceroyl phosphate + D-Glucose 1-phosphate ⇌ 3-Phospho-D-glycerate + Alpha-D-Glucose 1,6-bisphosphate  (cytosol)
   Genes: GBS1219_RS08490

4. Maltodextrin phosphorylase (maltopentaose), EC 2.4.1.1
   maltopentaose + phosphate ⇌ D-Glucose 1-phosphate + Maltotetraose  (cytosol)
   Genes: GBS1219_RS09710 or glgP [WP_000197731.1]

5. Maltodextrin phosphorylase (maltohexaose), EC 2.4.1.1
   Maltohexaose + phosphate ⇌ D-Glucose 1-phosphate + maltopentaose  (cytosol)
   Genes: GBS1219_RS09710 or glgP [WP_000197731.1]

6. Maltodextrin phosphorylase (maltoheptaose), EC 2.4.1.1
   maltoheptaose + phosphate ⇌ D-Glucose 1-phosphate + Maltohexaose  (cytosol)
   Genes: glgP [WP_000197731.1] or GBS1219_RS09710

7. Amylomaltase (maltohexaose), EC 2.4.1.25
   Maltose + Maltohexaose → D-glucose + maltoheptaose  (cytosol)
   Genes: GBS1219_RS09705

8. Sucrose:sucrose 1F-beta-D-fructosyltransferase
   2 Sucrose ⇌ 1F-beta-D-Fructosylsucrose + D-glucose  (cytosol)
   Genes: GBS1219_RS08840 or WP_000276181.1

9. Amylomaltase (maltopentaose), EC 2.4.1.25
   Maltose + maltopentaose → D-glucose + Maltohexaose  (cytosol)
   Genes: GBS1219_RS09705

10. Amylomaltase (maltotetraose), EC 2.4.1.25
   Maltose + Maltotetraose → D-glucose + maltopentaose  (cytosol)
   Genes: GBS1219_RS09705

11. maltose-6-phosphate hydrolase, EC 3.2.1.122
   H2O + Maltose 6-phosphate → D-Glucose 6-phosphate + D-glucose  (cytosol)

12. Maltodextrin Glucosidase (Maltotriose), EC 3.2.1.20
   H2O + maltotriose → D-glucose + Maltose  (cytosol)

13. Amylomaltase (maltotriose), EC 2.4.1.25
   Maltose + maltotriose → D-glucose + Maltotetraose  (cytosol)
   Genes: GBS1219_RS09705

14. maltose O-acetyltransferase, EC 2.3.1.79
   Acetyl-CoA + Maltose ⇌ Acetyl-maltose + CoA  (cytosol)
   Genes: GBS1219_RS08665

15. pullulane hydrolysis by alpha-1,6 pullulanase and alpha-amylase, EC 3.2.1.41
   399 H2O + pullulan (n=1200 repeat units, alpha-1,4 and alph-1,6 bounds) → 400 maltotriose  (extracellular space)

16. trehalose-6-phosphate hydrolase, EC 3.2.1.93
   H2O + alpha,alpha-Trehalose 6-phosphate → D-Glucose 6-phosphate + D-glucose  (cytosol)

17. Alpha, Alpha-Trehalase, EC 3.2.1.28
   H2O + Trehalose → 2 D-glucose  (cytosol)
   Genes: GBS1219_RS02345

Subsystem: Starch and sucrose metabolism